Path2Models BMID000000142131: Benzoxazinoid biosynthesis
Organism: Spirochaeta thermophila (strain ATCC 700085 / DSM 6578 / Z-1203)
1 reaction and 1 gene.
The model assigns no subsystems; reactions are grouped by the KEGG pathway of their KEGG reaction, so a group may be only a fragment of its pathway. Arrows are two-way because the pipeline did not curate directions.

1. (1S,2R)-1-C-(indol-3-yl)glycerol 3-phosphate D-glyceraldehyde-3-phosphate-lyase (MNXR5141_i), EC 4.1.2.8, 4.2.1.20
   indole + D-glyceraldehyde 3-phosphate <-> (1S,2R)-1-C-(indol-3-yl)glycerol 3-phosphate(2-)  (intracellular)
   Genes: Spith_0169